# Other glycan degradation - Cutibacterium acnes hdn-1
KEGG pathway pacn00511
Organism: Cutibacterium acnes hdn-1 (Prokaryotes > Bacteria > Actinomycetota > Cutibacterium)
Projected from a reference pathway through KEGG orthologs, so not all of it need apply to this organism.
Only part of this genome's gene assignments is listed here.
Class: Metabolism > Glycan biosynthesis and metabolism

[Genes]
* TIA1EST1_03440: sialidase [K01186; EC 3.2.1.18]
* TIA1EST1_03445: sialidase [K01186; EC 3.2.1.18]
* TIA1EST1_07805: sialidase [K01186; EC 3.2.1.18]
* TIA1EST1_08395: hypothetical protein [K01190; EC 3.2.1.23]
* TIA1EST1_00300: glycosyl hydrolase [K01191; EC 3.2.1.24]
* TIA1EST1_07280: glycosyl hydrolase [K01191; EC 3.2.1.24]
* TIA1EST1_05075: beta-mannosidase [K01192; EC 3.2.1.25]
* TIA1EST1_03075: glycosyl hydrolase [K01206; EC 3.2.1.51]
* TIA1EST1_00320: glycosyl hydrolase [K12373; EC 3.2.1.52]
